BIN_10 (celawson87/reverseEcology): Valine, leucine and isoleucine degradation
Organism: an organism or community that the file does not name
9 reactions and 4 genes.
The model file names no subsystems; reactions are grouped by the subsystem or pathway that their identifiers have in BiGG, VMH, KEGG or MetaCyc, so a group may be only a fragment of its pathway.

- H2O + Methacrylyl-CoA ⇌ (S)-3-Hydroxyisobutyryl-CoA in the cytosol. (S)-3-Hydroxyisobutyryl-CoA hydro-lyase (EC 4.2.1.17), encoded by BIN_10_CDS_2098.
- 2-Oxoglutarate + L-Leucine ⇌ L-Glutamate + 4MOP in the cytosol. L-Leucine:2-oxoglutarate aminotransferase (EC 2.6.1.42, 2.6.1.6, 2.6.1.67), encoded by BIN_10_CDS_1962.
- 2-Oxoglutarate + L-Isoleucine ⇌ L-Glutamate + 3MOP in the cytosol. L-Isoleucine:2-oxoglutarate aminotransferase (EC 2.6.1.42), encoded by BIN_10_CDS_1962.
- 2-Oxoglutarate + L-Valine ⇌ L-Glutamate + 3-Methyl-2-oxobutanoate in the cytosol. L-Valine:2-oxoglutarate aminotransferase (EC 2.6.1.42, 2.6.1.6), encoded by BIN_10_CDS_1962.
- Dihydrolipoamide + Isovaleryl-CoA ⇌ CoA + S-(3-Methylbutanoyl)-dihydrolipoamide-E in the cytosol. 3-methylbutanoyl-CoA:enzyme N6-(dihydrolipoyl)lysine (EC 2.3.1.168), encoded by BIN_10_CDS_2117.
- Acetyl-CoA + Propionyl-CoA ⇌ CoA + 2-Methylacetoacetyl-CoA in the cytosol. Propanoyl-CoA:acetyl-CoA C-acyltransferase (EC 2.3.1.16, 2.3.1.9), encoded by BIN_10_CDS_1238.
- Dihydrolipoamide + 2-Methylbutyryl-CoA ⇌ CoA + S-(2-Methylbutanoyl)-dihydrolipoamide-E in the cytosol. (S)-2-methylbutanoyl-CoA:enzyme N6-(dihydrolipoyl)lysine (EC 2.3.1.168), encoded by BIN_10_CDS_2117.
- 2-methyl-3-hydroxy-butyryl-CoA ⇌ H2O + Tiglyl-CoA in the cytosol. (2S,3S)-3-Hydroxy-2-methylbutanoyl-CoA hydro-liase (EC 4.2.1.17), encoded by BIN_10_CDS_2098.
- Dihydrolipoamide + Isobutyryl-CoA ⇌ CoA + S-(2-Methylpropionyl)-dihydrolipoamide in the cytosol. 2-methylpropanoyl-CoA:enzyme N6-(dihydrolipoyl)lysine (EC 2.3.1.168), encoded by BIN_10_CDS_2117.

Genes: BIN_10_CDS_2098, BIN_10_CDS_1962, BIN_10_CDS_2117, BIN_10_CDS_1238